Organism: Escherichia coli O113:H21
Category: Metabolite Pathway / Metabolic

## Description
Phospholipids are membrane components in E. coli. The major phospholipids of E. coli are phosphatidylethanolamine, phosphatidylglycerol, and cardiolipin. All phospholipids contain sn-glycerol-3-phosphate esterified with fatty acids at the sn-1 and sn-2 positions. The reaction starts from a glycerone phosphate (dihydroxyacetone phosphate) produced in glycolysis. The glycerone phosphate is transformed into an sn-glycerol 3-phosphate (glycerol 3 phosphate) by NADPH-driven glycerol-3-phosphate dehydrogenase. sn-Glycerol 3-phosphate is transformed to a 1-acyl-sn-glycerol 3-phosphate (lysophosphatidic acid). This can be achieved by an sn-glycerol-3-phosphate acyltransferase that interacts either with a long-chain acyl-CoA or with an acyl-[acp]. The 1-acyl-sn-glycerol 3-phosphate is transformed into a 1,2-diacyl-sn-glycerol 3-phosphate (phosphatidic acid) through a 1-acylglycerol-3-phosphate O-acyltransferase. This compound is then converted into a CPD-diacylglycerol through a CTP phosphatidate cytididyltransferase. CPD-diacylglycerol can be transformed either into an L-1-phosphatidylserine or an L-1-phosphatidylglycerol-phosphate through a phosphatidylserine synthase or a phosphatidylglycerophosphate synthase, respectively. The L-1-phosphatidylserine transforms into L-1-phosphatidylethanolamine through a phosphatidylserine decarboxylase. On the other hand, L-1-phosphatidylglycerol-phosphate gets transformed into an L-1-phosphatidyl-glycerol through a phosphatidylglycerophosphatase. These 2 products combine to produce a cardiolipin and an ethanolamine. The L-1 phosphatidyl-glycerol can also interact with cardiolipin synthase resulting in a glycerol and a cardiolipin.

## References
PMID 8041620, PMID 9278503, PMID 16738553, PMID 10074094, PMID 6251087, PMID 6997313, PMID 1557036, PMID 2995358, PMID 2002065, PMID 9205837, PMID 3042771, PMID 7610040, PMID 3003065, PMID 8195097, PMID 9097040, PMID 2846511, PMID 8940025

Pathway: Phospholipid Biosynthesis CL(10:0/19:1(9Z)/10:0/19:1(9Z)) (SMP0572962)